584657.9 (emmamglass/ProbioticsAndWomensHealth): Glucosinolate biosynthesis
Organism: Intrasporangium chromatireducens Q5-1
6 reactions and 1 gene.
The model file names no subsystems; reactions are grouped by the subsystem or pathway that their identifiers have in BiGG, VMH, KEGG or MetaCyc, so a group may be only a fragment of its pathway.
The model names genes by KEGG entries, such as ica:Intca_2331. These are probably homologs, not this organism's own genes.

reaction | equation | compartment | EC | gene rule | PMID
2-(2'-methylthio)ethylmalate hydroxymutase | 2-(2'-Methylthio)ethylmalate <-> 3-(2'-Methylthio)ethylmalate | cytosol | 5.4.4.- | ica:Intca_2331 | -
2-(3'-methylthio)heptylmalate hydroxymutase | 2-(7'-Methylthio)heptylmalate <-> 3-(7'-Methylthio)heptylmalate | cytosol | 5.4.4.- | ica:Intca_2331 | -
2-(3'-methylthio)butylmalate hydroxymutase | 2-(4'-Methylthio)butylmalate <-> 3-(4'-Methylthio)butylmalate | cytosol | 5.4.4.- | ica:Intca_2331 | -
2-(3'-methylthio)pentylmalate hydroxymutase | 2-(5'-Methylthio)pentylmalate <-> 3-(5'-Methylthio)pentylmalate | cytosol | 5.4.4.- | ica:Intca_2331 | -
2-(3'-methylthio)hexylmalate hydroxymutase | 2-(6'-Methylthio)hexylmalate <-> 3-(6'-Methylthio)hexylmalate | cytosol | 5.4.4.- | ica:Intca_2331 | -
2-(3'-methylthio)propylmalate hydroxymutase | 2-(3'-Methylthio)propylmalate <-> 3-(3'-Methylthio)propylmalate | cytosol | 5.4.4.- | ica:Intca_2331 | -